KBase model GCF_000260965.1: Exchange and demand reactions
Organism: Methylophaga frappieri
69 reactions.

Boundary reactions, extracellular space, leaves the system: CO2; Gly-Gln; Vitamin B12r; Gly-Tyr; Gly-Phe; ala-L-asp-L; Gly-Leu; Gly-Cys; ala-L-glu-L; Nitrate; Salicin; Sorbitol; Dulcose; D-Mannose; Hg2+; gly-glu-L; D-Mannitol; Sucrose; met-L-ala-L; Maltose; gly-asn-L; ocdca; Nitrite; Ubiquinone-8; Ala-His; Palmitate; Ursin; Gly-Met; Choline; Cys-Gly; Ubiquinol-8; ala-L-Thr-L; 4-Hydroxy-benzylalcohol; Ala-Gln; Cd2+; Cbl; L-alanylglycine; Myristic acid; Ala-Leu; gly-pro-L; L-Glutamate; GLUM; PPi; gly-asp-L; Pb; N-Acetyl-D-glucosamine; TRHL; Vitamin B12; D-Fructose.
Boundary reactions, extracellular space, both ways: Co2+; Mg; Zn2+; Cl-; Mn2+; fe3; D-Glucose; NH3; Na+; Phosphate; Ca2+; K+; O2; H+; H2O; Cu2+; Sulfate.
Boundary reactions, cytosol, leaves the system: glycogen(n-1); S-Adenosyl-4-methylthio-2-oxobutanoate; Biomass.